Valine, leucine and isoleucine degradation in Staphylococcus aureus LAC
Subsystem of 867914.5 (emmamglass/PATHGENN), a genome-scale metabolic model of Staphylococcus aureus LAC. It holds 14 reactions and 11 genes.
The model file names no subsystems; reactions are grouped by the subsystem or pathway that their identifiers have in BiGG, VMH, KEGG or MetaCyc, so a group may be only a fragment of its pathway.
Gene identifiers with a prefix, such as rhj:HZY79_16025, appear to be sequence matches in KEGG and can belong to other species.

1. 3-Hydroxy-2-methylpropanoate:NAD+ oxidoreductase (rxn35544_c), EC 1.1.1.31, 1.1.1.35
   (2R)-3-hydroxy-2-methylpropanoate + NAD ⇌ (2S)-2-methyl-3-oxopropanoate + NADH + H+  (cytosol)
   Genes: rhj:HZY79_16025

2. (S)-Methylmalonate semialdehyde:NAD+ oxidoreductase (rxn32720_c), EC 1.2.1.3
   3-Oxo-2-methylpropanoate + H2O + NAD ⇌ Methylmalonate + NADH + 2 H+  (cytosol)
   Genes: sam:MW1861 or sau:SA1924 or sac:SACOL0154

3. Valine Transaminase (rxn38055_c), EC 2.6.1.42, 2.6.1.6
   L-Valine + 2-Oxoglutarate ⇌ 3-Methyl-2-oxobutanoate + L-Glutamate  (cytosol)
   Genes: sau:SA0512

4. Isoleucine Transaminase (rxn38053_c), EC 2.6.1.42
   L-Isoleucine + 2-Oxoglutarate ⇌ 3MOP + L-Glutamate  (cytosol)
   Genes: sau:SA0512

5. BRANCHED-CHAINAMINOTRANSFERLEU-RXN (rxn38054_c), EC 2.6.1.42, 2.6.1.6, 2.6.1.67
   L-Leucine + 2-Oxoglutarate ⇌ 4MOP + L-Glutamate  (cytosol)
   Genes: sau:SA0512

6. 3-methyl-2-oxobutanoate dehydrogenase, 4-Methyl-2-oxopentanoate transforming (rxn35554_c), EC 1.2.4.4
   TPP + H+ + 4MOP ⇌ 3-Methyl-1-hydroxybutyl-TPP + CO2  (cytosol)
   Genes: sta:STHERM_c19760 or sac:SACOL1562 or sac:SACOL1561

7. 3-methyl-2-oxobutanoate dehydrogenase, 3-Methyl-2-oxopentanoate transforming (rxn35553_c), EC 1.2.4.4
   TPP + H+ + 3MOP ⇌ 2-Methyl-1-hydroxybutyl-TPP + CO2  (cytosol)
   Genes: sta:STHERM_c19760 or sac:SACOL1562 or sac:SACOL1561

8. 3-methyl-2-oxobutanoate dehydrogenase (rxn35549_c), EC 1.2.4.4
   TPP + H+ + 3-Methyl-2-oxobutanoate ⇌ CO2 + 2-Methyl-1-hydroxypropyl-TPP  (cytosol)
   Genes: sta:STHERM_c19760 or sac:SACOL1562 or sac:SACOL1561

9. 3-methyl-2-oxobutanoate dehydrogenase, 2-Methyl-1-hydroxypropyl-ThPP transforming (rxn35551_c), EC 1.2.4.4
   2-Methyl-1-hydroxypropyl-TPP + Lipoamide ⇌ TPP + S-(2-Methylpropionyl)-dihydrolipoamide  (cytosol)
   Genes: sta:STHERM_c19760 or sac:SACOL1562 or sac:SACOL1561

10. Dihydrolipoyllysine-Residue (2-Methylpropanoyl)Transferase, Isobutyryl-Coa Forming (rxn35538_c), EC 2.3.1.168
   CoA + S-(2-Methylpropionyl)-dihydrolipoamide ⇌ Isobutyryl-CoA + Dihydrolipoamide  (cytosol)
   Genes: sax:USA300HOU_1517

11. Acetyl-Coa C-Acyltransferase (rxn33120_c), EC 2.3.1.16, 2.3.1.9
   2-Methylacetoacetyl-CoA + CoA ⇌ Acetyl-CoA + Propionyl-CoA  (cytosol)
   Genes: sac:SACOL0211

12. (S)-3-Hydroxyisobutyryl-CoA hydro-lyase (rxn02949_c), EC 4.2.1.17
   Methacrylyl-CoA + H2O ⇌ (S)-3-Hydroxyisobutyryl-CoA  (cytosol)
   Genes: dex:HWD60_13890

13. Enoyl-Coa Hydratase, 3-Hydroxyisovaleryl-Coa Forming (rxn35541_c), EC 4.2.1.17
   H2O + Dimethylacryloyl-CoA ⇌ 3-Hydroxyisovaleryl-CoA  (cytosol)
   Genes: dex:HWD60_13890

14. Unsaturated Acyl-Coa Hydratase (rxn37861_c), EC 4.2.1.17
   2-methyl-3-hydroxy-butyryl-CoA ⇌ Tiglyl-CoA + H2O  (cytosol)
   Genes: dex:HWD60_13890